AGORA2 Escherichia coli DEC4E: Pyrimidine catabolism
Organism: Escherichia coli DEC4E
16 reactions and 18 genes.

reaction | equation | compartment | EC | gene rule | PMID
2DOHMC5DPT: ATP:2-deoxy-5-hydroxymethylcytidine-5-diphosphate phosphotransferase | 2-Deoxy-5-hydroxymethylcytidine-5-diphosphate + ATP <-> 2-Deoxy-5-hydroxymethylcytidine-5-triphosphate + ADP | cytosol | - | WP_000963837.1 | -
CSND: Cytosine Deaminase | cytosine + Water + proton -> Ammonium + uracil | cytosol | 3.5.4.1 | BC73_RS22600 or WP_001301830.1 | -
PYNP2r: Pyrimidine-Nucleoside Phosphorylase (Uracil) | hydrogenphosphate + Uridine <-> alpha-D-Ribose 1-phosphate + uracil | cytosol | 2.4.2.2, 2.4.2.3 | BC73_RS24160 or WP_000045180.1 | -
DCTPAH: dCTP aminohydrolase (dUMP-forming) | dCTP + 2 Water -> dUMP + Ammonium + Diphosphate | cytosol | - | BC73_RS11040 or WP_000553550.1 | -
NTD1: 5-Nucleotidase (dUMP) | dUMP + Water -> Deoxyuridine + hydrogenphosphate | cytosol | 3.1.3.5, 3.1.3.89 | BC73_RS21885 or BC73_RS08510 | -
DHPM1: Dihydropyrimidinase (5, 6-Dihydrouracil) | 5,6-dihydrouracil + Water -> N-carbamoyl-beta-alaninate + proton | cytosol | 3.5.2.2 | BC73_RS01810 | -
DHPM2: Dihydropyrimidinase (Dihydrothymine) | 5,6-dihydrothymine + Water -> 3-Ureidoisobutyrate + proton | cytosol | 3.5.2.2 | BC73_RS01810 | -
DUTPDP: DUTP Diphosphatase | dUTP + Water -> dUMP + proton + Diphosphate | cytosol | 3.6.1.-, 3.6.1.23, 3.6.1.9 | (WP_000976070.1 or BC73_RS03885) or (BC73_RS06730 or WP_001301859.1 or WP_001281927.1) | -
MCSNAH1r: 5-Methylcytosine aminohydrolase | 5-Methylcytosine + Water + proton -> Ammonium + Thymine | cytosol | 3.5.4.1 | WP_001301830.1 or BC73_RS22600 | -
TMDPP: Thymidine Phosphorylase | hydrogenphosphate + Thymidine <-> 2-Deoxy-D-ribose 1-phosphate + Thymine | cytosol | 2.4.2.2, 2.4.2.4 | WP_000477811.1 or BC73_RS00810 | -
NTD2: 5-Nucleotidase (UMP) | Water + UMP -> hydrogenphosphate + Uridine | cytosol | 3.1.3.5 | BC73_RS21885 | -
NTD3: 5-Nucleotidase (dCMP) | dCMP + Water -> Deoxycytidine + hydrogenphosphate | cytosol | 3.1.3.5, 3.1.3.89 | BC73_RS21885 | -
DCYTD: Deoxycytidine Deaminase | Deoxycytidine + Water + proton -> Deoxyuridine + Ammonium | cytosol | 3.5.4.5 | (WP_000553550.1 or BC73_RS11040) or BC73_RS21160 | -
NTD4: 5-Nucleotidase (CMP) | CMP + Water -> Cytidine + hydrogenphosphate | cytosol | 3.1.3.5, 3.1.3.91 | BC73_RS21885 | -
CYTD: Cytidine Deaminase | Cytidine + Water + proton -> Ammonium + Uridine | cytosol | 3.5.4.5 | (WP_000553550.1 or BC73_RS11040) or BC73_RS21160 | -
NTD5: 5-Nucleotidase (dTMP) | dTMP + Water -> hydrogenphosphate + Thymidine | cytosol | 3.1.3.35, 3.1.3.5, 3.1.3.89 | BC73_RS21885 | -